ModelinRefCondition_3mob_c (bgoli/cbmpy-dev): Histidine metabolism
Organism: an organism or community that the file does not name
10 reactions.
The model file names no subsystems; reactions are grouped by the subsystem or pathway that their identifiers have in BiGG, VMH, KEGG or MetaCyc, so a group may be only a fragment of its pathway.

1. Imidazole acetaldeyde dehydrogenase (IMACTD), EC 1.2.1.3
   NAD+ + H2O + Imidazole-4-acetaldehyde → 2 H+ + NADH + Imidazole-4-acetate  (cytosol)

2. phosphoribosylpyrophosphate synthetase (PRPPS), EC 2.7.6.1
   ATP + alpha-D-Ribose 5-phosphate ⇌ H+ + AMP + 5-Phospho-alpha-D-ribose 1-diphosphate  (cytosol)

3. ATP phosphoribosyltransferase (ATPPRT), EC 2.4.2.17
   ATP + 5-Phospho-alpha-D-ribose 1-diphosphate → Diphosphate + 1-(5-Phosphoribosyl)-ATP  (cytosol)

4. phosphoribosyl-ATP pyrophosphatase (PRATPP), EC 3.6.1.31
   H2O + 1-(5-Phosphoribosyl)-ATP → H+ + Diphosphate + 1-(5-Phosphoribosyl)-AMP  (cytosol)

5. phosphoribosyl-AMP cyclohydrolase (PRAMPC), EC 3.5.4.19
   H2O + 1-(5-Phosphoribosyl)-AMP → 1-(5-Phosphoribosyl)-5-[(5-phosphoribosylamino)methylideneamino]imidazole-4-carboxamide  (cytosol)

6. Imidazole-glycerol-3-phosphate synthase (IG3PS), EC 2.4.2.-, 4.1.3.-, 4.3.2.
   L-Glutamine + 5-[(5-phospho-1-deoxyribulos-1-ylamino)methylideneamino]-1-(5-phosphoribosyl)imidazole-4-carboxamide → H+ + L-Glutamate + 5-Amino-1-(5-Phospho-D-ribosyl)imidazole-4-carboxamide + D-erythro-1-(Imidazol-4-yl)glycerol 3-phosphate  (cytosol)

7. imidazoleglycerol-phosphate dehydratase (IGPDH), EC 4.2.1.19
   D-erythro-1-(Imidazol-4-yl)glycerol 3-phosphate → H2O + 3-(Imidazol-4-yl)-2-oxopropyl phosphate  (cytosol)

8. histidinol-phosphate transaminase (HSTPT), EC 2.6.1.9
   L-Glutamate + 3-(Imidazol-4-yl)-2-oxopropyl phosphate → 2-Oxoglutarate + L-Histidinol phosphate  (cytosol)

9. histidinol-phosphatase (HISTP), EC 3.1.3.15
   H2O + L-Histidinol phosphate → Phosphate + L-Histidinol  (cytosol)

10. histidinol dehydrogenase (HISTD), EC 1.1.1.23
   2 NAD+ + H2O + L-Histidinol → 3 H+ + 2 NADH + L-Histidine  (cytosol)